One carbon pool by folate in Shewanella sp. (strain MR-4)
Subsystem of Path2Models BMID000000141015, a genome-scale metabolic model of Shewanella sp. (strain MR-4). It holds 26 reactions and 26 genes.
The model assigns no subsystems; reactions are grouped by the KEGG pathway of their KEGG reaction, so a group may be only a fragment of its pathway. Arrows are two-way because the pipeline did not curate directions.

1. 5,10-Methylenetetrahydrofolate:dUMP C-methyltransferase, EC 2.1.1.45
   (6R)-5,10-methylenetetrahydrofolate + dUMP ⇌ dTMP + dihydrofolate(2-)  (intracellular)
   Genes: Shewmr4_2861 or MetaCyc_GI2N_2978_MONOMER

2. 5,6,7,8-tetrahydrofolate:NAD+ oxidoreductase, EC 1.5.1.3
   H(+) + NADH(2-) + dihydrofolate(2-) ⇌ (6S)-5,6,7,8-tetrahydrofolate + NAD(+)  (intracellular)
   Genes: Shewmr4_0900 or Shewmr4_3337

3. dihydrofolate:NAD+ oxidoreductase, EC 1.5.1.3
   H(+) + NADH(2-) + folate ⇌ dihydrofolate(2-) + NAD(+)  (intracellular)
   Genes: Shewmr4_0900

4. 5,6,7,8-tetrahydrofolate:NADP+ oxidoreductase, EC 1.5.1.3
   H(+) + dihydrofolate(2-) + NADPH ⇌ NADP(+) + (6S)-5,6,7,8-tetrahydrofolate  (intracellular)
   Genes: Shewmr4_0900 or Shewmr4_3337 or MetaCyc_GI2N_930_MONOMER

5. dihydrofolate:NADP+ oxidoreductase, EC 1.5.1.3
   H(+) + NADPH + folate ⇌ dihydrofolate(2-) + NADP(+)  (intracellular)
   Genes: Shewmr4_0900

6. 5-methyltetrahydrofolate:NADP+ oxidoreductase, EC 1.5.1.20, 1.7.99.5
   H(+) + (6R)-5,10-methylenetetrahydrofolate + NADPH ⇌ 5-methyltetrahydrofolate(2-) + NADP(+)  (intracellular)
   Genes: Shewmr4_3437

7. 5-Methyltetrahydrofolate:L-homocysteine S-methyltransferase, EC 2.1.1.13, 2.1.1.14
   L-methionine zwitterion + (6S)-5,6,7,8-tetrahydrofolate ⇌ homocysteine zwitterion + 5-methyltetrahydrofolate(2-)  (intracellular)
   Genes: Shewmr4_0838 or Shewmr4_3299 or MetaCyc_GI2N_867_MONOMER

8. 5-methyltetrahydrofolate:NAD+ oxidoreductase, EC 1.5.1.20
   H(+) + NADH(2-) + (6R)-5,10-methylenetetrahydrofolate ⇌ 5-methyltetrahydrofolate(2-) + NAD(+)  (intracellular)
   Genes: Shewmr4_3437 or MetaCyc_GI2N_3564_MONOMER

9. 5-methyltetrahydrofolate:ferredoxin oxidoreductase, EC 1.5.7.1
   2 H(+) + 2 reduced ferredoxin + (6R)-5,10-methylenetetrahydrofolate ⇌ 2 oxidized ferredoxin + 5-methyltetrahydrofolate(2-)  (intracellular)
   Genes: Shewmr4_3437

10. Trimethylsulfonium:tetrahydrofolate N-methyltransferase, EC 2.1.1.19
   H(+) + 5-methyltetrahydrofolate(2-) + dimethyl sulfide ⇌ trimethylsulfonium + (6S)-5,6,7,8-tetrahydrofolate  (intracellular)

11. 10-Formyltetrahydrofolate:5'-phosphoribosylglycinamide formyltransferase, EC 2.1.2.2
   H(+) + N(2)-formyl-N(1)-(5-phospho-D-ribosyl)glycinamide(2-) + (6S)-5,6,7,8-tetrahydrofolate ⇌ 10-formyltetrahydrofolate(2-) + N(1)-(5-phospho-D-ribosyl)glycinamide(1-)  (intracellular)
   Genes: Shewmr4_2381 or Shewmr4_3020 or Shewmr4_0445 or Shewmr4_0561 or MetaCyc_GI2N_2492_MONOMER

12. 10-Formyltetrahydrofolate:5'-phosphoribosyl-5-amino-4-imidazolecarboxamide formyltransferase, EC 2.1.2.3
   10-formyltetrahydrofolate(2-) + 5-amino-1-(5-phospho-D-ribosyl)imidazole-4-carboxamide(2-) ⇌ 5-formamido-1-(5-phospho-D-ribosyl)imidazole-4-carboxamide(2-) + (6S)-5,6,7,8-tetrahydrofolate  (intracellular)
   Genes: Shewmr4_0445 or Shewmr4_0561 or Shewmr4_2381 or Shewmr4_3020 or MetaCyc_GI2N_468_MONOMER

13. 5,10-Methylenetetrahydrofolate:glycine hydroxymethyltransferase, EC 2.1.2.1
   (6R)-5,10-methylenetetrahydrofolate + H2O + glycine ⇌ L-serine + (6S)-5,6,7,8-tetrahydrofolate  (intracellular)
   Genes: Shewmr4_1094 or Shewmr4_3331 or MetaCyc_GI2N_1135_MONOMER

14. S-aminomethyldihydrolipoylprotein:(6S)-tetrahydrofolate aminomethyltransferase (ammonia-forming), EC 2.1.2.10
   NH4(+) + dihydrolipoylprotein + (6R)-5,10-methylenetetrahydrofolate ⇌ (6S)-5,6,7,8-tetrahydrofolate + S(8)-aminomethyldihydrolipoylprotein  (intracellular)
   Genes: Shewmr4_3331 or Shewmr4_1094

15. 10-Formyltetrahydrofolate amidohydrolase, EC 3.5.1.10
   H2O + 10-formyltetrahydrofolate(2-) ⇌ H(+) + formate + (6S)-5,6,7,8-tetrahydrofolate  (intracellular)
   Genes: Shewmr4_2647 or MetaCyc_GI2N_2763_MONOMER

16. Formate:tetrahydrofolate ligase (ADP-forming), EC 3.5.4.9, 6.3.4.3
   ATP + formate + (6S)-5,6,7,8-tetrahydrofolate ⇌ 10-formyltetrahydrofolate(2-) + ADP + phosphate  (intracellular)
   Genes: Shewmr4_0561 or Shewmr4_0445 or Shewmr4_2381 or Shewmr4_3020 or MetaCyc_GI2N_584_MONOMER

17. 5,10-Methenyltetrahydrofolate 5-hydrolase (decyclizing), EC 3.5.4.9, 6.3.4.3
   H2O + (6R)-5,10-methenyltetrahydrofolate ⇌ H(+) + 10-formyltetrahydrofolate(2-)  (intracellular)
   Genes: Shewmr4_2497 or MetaCyc_GI2N_2612_MONOMER

18. 10-Formyltetrahydrofolate:L-methionyl-tRNA N-formyltransferase, EC 2.1.2.9
   (6S)-5,6,7,8-tetrahydrofolate + N-formylmethionyl-tRNA(fMet) ⇌ 10-formyltetrahydrofolate(2-) + Met-tRNA(Met)  (intracellular)
   Genes: Shewmr4_0028

19. R04326, EC 2.1.2.2
   H2O + N(1)-(5-phospho-D-ribosyl)glycinamide(1-) + (6R)-5,10-methenyltetrahydrofolate ⇌ 2 H(+) + N(2)-formyl-N(1)-(5-phospho-D-ribosyl)glycinamide(2-) + (6S)-5,6,7,8-tetrahydrofolate  (intracellular)
   Genes: Shewmr4_2381 or Shewmr4_3020

20. 5,6,7,8-tetrahydrofolate:NAD+ oxidoreductase, EC 1.5.1.3
   2 H(+) + 2 NADH(2-) + folate ⇌ (6S)-5,6,7,8-tetrahydrofolate + 2 NAD(+)  (intracellular)
   Genes: Shewmr4_0900

21. 5,10-methylenetetrahydrofolate:NAD+ oxidoreductase, EC 1.5.1.15, 1.5.1.5
   (6R)-5,10-methylenetetrahydrofolate + NAD(+) ⇌ NADH(2-) + (6R)-5,10-methenyltetrahydrofolate  (intracellular)
   Genes: Shewmr4_2497 or MetaCyc_GI2N_2612_MONOMER

22. 5,10-methylenetetrahydrofolate:NADP+ oxidoreductase, EC 1.5.1.5
   (6R)-5,10-methylenetetrahydrofolate + NADP(+) ⇌ (6R)-5,10-methenyltetrahydrofolate + NADPH  (intracellular)
   Genes: Shewmr4_2497 or MetaCyc_GI2N_2612_MONOMER

23. 5-Formyltetrahydrofolate cyclo-ligase (ADP-forming), EC 6.3.3.2
   H(+) + ATP + 5-Formyltetrahydrofolate ⇌ H(+) + (6R)-5,10-methenyltetrahydrofolate + ADP + phosphate  (intracellular)
   Genes: Shewmr4_3336

24. S-Aminomethyldihydrolipoylprotein:(6S)-tetrahydrofolate aminomethyltransferase (ammonia-forming), EC 2.1.2.10
   H2O + (6R)-5,10-methenyltetrahydrofolate ⇌ H(+) + 5-Formyltetrahydrofolate  (intracellular)
   Genes: Shewmr4_3331

25. 5,6,7,8-tetrahydrofolate:NADP+ oxidoreductase, EC 1.5.1.3
   2 H(+) + 2 NADPH + folate ⇌ 2 NADP(+) + (6S)-5,6,7,8-tetrahydrofolate  (intracellular)
   Genes: Shewmr4_0900

26. 5,10-Methylenetetrahydrofolate:D-alanine 2-hydroxymethyltransferase, EC 2.1.2.7
   D-alanine zwitterion + (6R)-5,10-methylenetetrahydrofolate + H2O ⇌ 2-methylserine zwitterion + (6S)-5,6,7,8-tetrahydrofolate  (intracellular)
   Genes: Shewmr4_1094 or Shewmr4_3331